One subsystem of KBase model GCF_000022005.1, a genome-scale metabolic model of Caulobacter vibrioides NA1000: 23 reactions and 27 genes.
The model file names no subsystems; reactions are grouped by the subsystem or pathway that their identifiers have in BiGG, VMH, KEGG or MetaCyc, so a group may be only a fragment of its pathway.

- ATP + L-Aspartate ⇌ ADP + 4-Phospho-L-aspartate in the cytosol. ATP:L-aspartate 4-phosphotransferase (EC 2.7.2.4), encoded by CCNA_00886.
- NADPH + H+ + 4-Phospho-L-aspartate → NADP + Phosphate + L-Aspartate4-semialdehyde in the cytosol. L-Aspartate-4-semialdehyde:NADP+ oxidoreductase (phosphorylating) (EC 1.2.1.11), encoded by CCNA_00253 and CCNA_03599.
- NAD + L-Homoserine ⇌ NADH + H+ + L-Aspartate4-semialdehyde in the cytosol. L-Homoserine:NAD+ oxidoreductase (EC 1.1.1.3), encoded by CCNA_01447.
- NADP + L-Homoserine ⇌ NADPH + H+ + L-Aspartate4-semialdehyde in the cytosol. L-Homoserine:NADP+ oxidoreductase (EC 1.1.1.3), encoded by CCNA_01447.
- NADP + Glycerate ⇌ NADPH + H+ + Hydroxypyruvate in the cytosol. D-Glycerate:NADP+ 2-oxidoreductase (EC 1.1.1.79, 1.1.1.81), encoded by CCNA_03838.
- Pyruvate + L-Serine ⇌ L-Alanine + Hydroxypyruvate in the cytosol. L-Serine:pyruvate aminotransferase (EC 2.6.1.51), encoded by CCNA_02687.
- NAD + Glycerate ⇌ NADH + H+ + Hydroxypyruvate in the cytosol. D-Glycerate:NAD+ 2-oxidoreductase (EC 1.1.1.26, 1.1.1.29, 1.1.1.81), encoded by CCNA_03838.
- ATP + L-Homoserine ⇌ ADP + H+ + O-Phospho-L-homoserine in the cytosol. ATP:L-homoserine O-phosphotransferase (EC 2.7.1.39), encoded by CCNA_03475.
- H2O + O-Phospho-L-homoserine → Phosphate + L-Threonine in the cytosol. O-phospho-L-homoserine phosphate-lyase (adding water;L-threonine-forming) (EC 4.2.3.1, 4.2.99.2), encoded by CCNA_03510.
- L-Threonine → NH3 + 2-Oxobutyrate in the cytosol. L-threonine ammonia-lyase (2-oxobutanoate-forming) (EC 4.3.1.19), encoded by CCNA_03750.
- L-Threonine ⇌ Glycine + Acetaldehyde in the cytosol. L-threonine acetaldehyde-lyase (glycine-forming) (EC 4.1.2.5), encoded by CCNA_03204 and CCNA_03190.
- H2O + Glycine + 5-10-Methylenetetrahydrofolate ⇌ L-Serine + Tetrahydrofolate in the cytosol. 5,10-Methylenetetrahydrofolate:glycine hydroxymethyltransferase (EC 2.1.2.1), encoded by CCNA_01419.
- L-Serine → NH3 + Pyruvate in the cytosol. L-serine ammonia-lyase (EC 4.2.1.13, 4.3.1.17, 4.3.1.19), encoded by CCNA_03206.
- L-Serine + Indoleglycerol phosphate → H2O + L-Tryptophan + Glyceraldehyde3-phosphate in the cytosol. L-serine hydro-lyase [adding 1-C-(indol-3-yl)glycerol 3-phosphate; L-tryptophan and glyceraldehyde-3-phosphate-forming] (EC 4.2.1.20), encoded by CCNA_03658 and CCNA_03657.
- Tetrahydrofolate + S-Aminomethyldihydrolipoylprotein → NH3 + 5-10-Methylenetetrahydrofolate + Dihydrolipolprotein in the cytosol. S-aminomethyldihydrolipoylprotein:(6S)-tetrahydrofolate aminomethyltransferase (ammonia-forming) (EC 2.1.2.10), encoded by gcvT and CCNA_03464.
- NAD + Dihydrolipolprotein ⇌ NADH + H+ + Lipoylprotein in the cytosol. dihydrolipoylprotein:NAD+ oxidoreductase (EC 1.8.1.4), encoded by CCNA_03464 or (CCNA_03464 and CCNA_03462 and CCNA_03463).
- Glycine + H+ + Lipoylprotein → CO2 + S-Aminomethyldihydrolipoylprotein in the cytosol. glycine:lipoylprotein oxidoreductase (decarboxylating and acceptor-aminomethylating) (EC 1.4.4.2), encoded by CCNA_03462 or CCNA_03463.
- H2O + O2 + Glycine → NH3 + H2O2 + Glyoxalate in the cytosol. glycine:oxygen oxidoreductase (deaminating) (EC 1.4.3.19, 1.4.3.2, 1.4.3.3), encoded by CCNA_02414.
- Glycine + H+ + Succinyl-CoA → CoA + CO2 + 5-Aminolevulinate in the cytosol. Succinyl-CoA:glycine C-succinyl-transferase(decarboxylating) (EC 2.3.1.37), encoded by hemA.
- H2O + phosphoserine → Phosphate + L-Serine in the cytosol. O-phospho-L-serine phosphohydrolase (EC 3.1.3.3), encoded by CCNA_02182 and CCNA_02001.
- NAD + 3-Phosphoglycerate ⇌ NADH + H+ + 3-Phosphonooxypyruvate in the cytosol. 3-Phospho-D-glycerate:NAD+ 2-oxidoreductase (EC 1.1.1.95), encoded by CCNA_03322 and CCNA_02230.
- 2-Oxoglutarate + phosphoserine ⇌ L-Glutamate + 3-Phosphonooxypyruvate in the cytosol. 3-Phosphoserine:2-oxoglutarate aminotransferase (EC 2.6.1.52), encoded by CCNA_03323.
- NAD + Choline ⇌ NADH + H+ + Betaine aldehyde in the cytosol. choline dehydrogenase (EC 1.1.1.1), encoded by CCNA_02725.

Subsystem: Glycine, serine and threonine metabolism